One subsystem of KBase model GCF_000186265.1, a genome-scale metabolic model of Cellulophaga algicola DSM 14237: 6 reactions and 5 genes.
The model file names no subsystems; reactions are grouped by the subsystem or pathway that their identifiers have in BiGG, VMH, KEGG or MetaCyc, so a group may be only a fragment of its pathway.

reaction | equation | compartment | EC | gene rule | PMID
nitrite transport in via proton symport, reversible | H+ [extracellular space] + Nitrite [extracellular space] <=> H+ [cytosol] + Nitrite [cytosol] | several | - | CELAL_RS06755 | -
Cadmium-translocating P-type ATPase | H2O [cytosol] + ATP [cytosol] + Cd2+ [cytosol] => ADP [cytosol] + Phosphate [cytosol] + H+ [cytosol] + Cd2+ [extracellular space] | several | 3.6.3.3, 3.6.3.46, 3.A.3.-.- | CELAL_RS17620 and CELAL_RS15175 | -
iron (II) transport via ABC system | H2O [cytosol] + ATP [cytosol] + Fe2+ [extracellular space] => ADP [cytosol] + Phosphate [cytosol] + H+ [cytosol] + Fe2+ [cytosol] | several | - | CELAL_RS08830 | -
phosphate-transporting ATPase | H2O [cytosol] + ATP [cytosol] + Phosphate [extracellular space] <=> ADP [cytosol] + 2 Phosphate [cytosol] + H+ [cytosol] | several | 3.6.3.27, 3.A.1.7.-, 7.3.2.1 | CELAL_RS11055 | -
ATP phosphohydrolase (ferric-ion-transporting) | H2O [cytosol] + ATP [cytosol] + fe3 [extracellular space] => ADP [cytosol] + Phosphate [cytosol] + H+ [cytosol] + fe3 [cytosol] | several | 3.6.3.30, 7.2.2.e | - | -
Mercury (Hg+2) ABC transporter | H2O [cytosol] + ATP [cytosol] + Hg2+ [cytosol] => ADP [cytosol] + Phosphate [cytosol] + H+ [cytosol] + Hg2+ [extracellular space] | several | - | CELAL_RS17620 and CELAL_RS15175 | -

Subsystem: Inorganic Ion Transport and Metabolism